Citric Acid Cycle in Rickettsia raoultii IM16
Subsystem of EMBL GEMs Rickettsia raoultii IM16, a genome-scale metabolic model of Rickettsia raoultii IM16. It holds 8 reactions and 7 genes.
The model file names no subsystems; reactions are grouped by the subsystem or pathway that their identifiers have in BiGG, VMH, KEGG or MetaCyc, so a group may be only a fragment of its pathway.

1. Oxoglutarate dehydrogenase (dihydrolipoamide S-succinyltransferase), EC 2.3.1.61
   CoA + S Succinyldihydrolipoamide -> Succinyl-CoA + Dihydrolipoamide  (cytosol)
   Genes: WP_064463149.1

2. Succinyl-CoA synthetase (ADP-forming), EC 6.2.1.5
   ATP + CoA + Succinate <-> ADP + Phosphate + Succinyl-CoA  (cytosol)
   Genes: WP_064463897.1 and WP_064463898.1

3. Fumarase, EC 4.2.1.2
   Fumarate + H2O <-> L-Malate  (cytosol)
   Genes: WP_077181636.1

4. Malate dehydrogenase, EC 1.1.1.37
   L-Malate + NAD+ <-> H+ + NADH + Oxaloacetate  (cytosol)
   Genes: WP_077181556.1

5. Citrate synthase, EC 2.3.3.3
   Acetyl-CoA + H2O + Oxaloacetate -> Citrate + CoA + H+  (cytosol)
   Genes: WP_064464532.1

6. Aconitase, EC 4.2.1.3
   Citrate <-> Isocitrate  (cytosol)
   Genes: WP_064464430.1

7. Aconitase (half-reaction B, Isocitrate hydro-lyase), EC 4.2.1.3
   Cis-Aconitate + H2O <-> Isocitrate  (cytosol)
   Genes: WP_064464430.1

8. Aconitase (half-reaction A, Citrate hydro-lyase), EC 4.2.1.3
   Citrate <-> Cis-Aconitate + H2O  (cytosol)
   Genes: WP_064464430.1